A KEGG organism pathway
Organism: Paenarthrobacter sp. YJN-5 (Prokaryotes > Bacteria > Actinomycetota > Paenarthrobacter)
Derived from the reference map by orthology, which does not show that the pathway is active here.
Only part of this genome's gene assignments is listed here.

## Reaction sequence 1
1) Glycine + Lipoylprotein <=> [Protein]-S8-aminomethyldihydrolipoyllysine + CO2 (R03425, EC 1.4.4.2). Catalysed by glycine cleavage system P protein (glycine dehydrogenase): gcvP (HMI59_01420), gcvP (HMI59_16765), gcvP (HMI59_24780).
2) [Protein]-S8-aminomethyldihydrolipoyllysine + Tetrahydrofolate <=> Dihydrolipoylprotein + 5,10-Methylenetetrahydrofolate + Ammonia (R04125, EC 2.1.2.10). Catalysed by glycine cleavage system T protein (aminomethyltransferase): gcvT (HMI59_01425), gcvT (HMI59_16760), gcvT (HMI59_24785).
3) Dihydrolipoylprotein => Lipoylprotein. Dihydrolipoylprotein + NAD+ <=> Lipoylprotein + NADH + H+ (R03815, EC 1.8.1.4). Catalysed by dihydrolipoyl dehydrogenase: lpdA (HMI59_13180).
4) From the substrate of step 2: Glycine + Tetrahydrofolate => Ammonia + 5,10-Methylenetetrahydrofolate. Glycine + Tetrahydrofolate + NAD+ <=> 5,10-Methylenetetrahydrofolate + Ammonia + CO2 + NADH + H+ (R01221, EC 1.4.1.27). Catalysed by glycine cleavage system P protein (glycine dehydrogenase): gcvP; dihydrolipoyl dehydrogenase: lpdA; glycine cleavage system T protein (aminomethyltransferase): gcvT; glycine cleavage system H protein: gcvH (HMI59_01430), gcvH (HMI59_13505), gcvH (HMI59_16755), gcvH (HMI59_24790).

## Reaction sequence 2 (genes listed for only part of it)
1) 3-Phospho-D-glycerate <=> 3-Phosphonooxypyruvate. Reaction R01513.
2) 3-Phosphonooxypyruvate <=> O-Phospho-L-serine. O-Phospho-L-serine + 2-Oxoglutarate <=> 3-Phosphonooxypyruvate + L-Glutamate (R04173, EC 2.6.1.52). Catalysed by phosphoserine aminotransferase: HMI59_16625.
3) O-Phospho-L-serine => L-Serine. O-Phospho-L-serine + H2O <=> L-Serine + Orthophosphate (R00582, EC 3.1.3.3). Catalysed by phosphoserine phosphatase: serB (HMI59_11245).

## Further reactions
  4-Phospho-L-aspartate => L-Aspartate 4-semialdehyde. L-Aspartate 4-semialdehyde + Orthophosphate + NADP+ <=> 4-Phospho-L-aspartate + NADPH + H+ (R02291, EC 1.2.1.11). Catalysed by aspartate-semialdehyde dehydrogenase: asd (HMI59_05900).
  L-Homoserine => O-Phospho-L-homoserine. ATP + L-Homoserine <=> ADP + O-Phospho-L-homoserine (R01771, EC 2.7.1.39). Catalysed by homoserine kinase: HMI59_08050.
  Sarcosine => Glycine. Sarcosine + H2O + Oxygen <=> Glycine + Formaldehyde + Hydrogen peroxide (R00610, EC 1.5.3.1). Catalysed by sarcosine oxidase: HMI59_15615.
  L-Threonine => L-2-Amino-3-oxobutanoic acid. L-Threonine + NAD+ <=> L-2-Amino-3-oxobutanoic acid + NADH + H+ (R01465, EC 1.1.1.103). Catalysed by threonine 3-dehydrogenase: tdh (HMI59_14515).
  D-Glycerate => 2-Phospho-D-glycerate. D-Glycerate + ATP <=> 2-Phospho-D-glycerate + ADP (R08572, EC 2.7.1.165). Catalysed by glycerate 2-kinase: HMI59_19400.

This pathway is Glycine, serine and threonine metabolism - Paenarthrobacter sp. YJN-5.
KEGG pathway payj00260
Class: Metabolism > Amino acid metabolism

Serine is derived from 3-phospho-D-glycerate, an intermediate of glycolysis, and glycine is derived from serine. Threonine is an essential amino acid, which animals cannot synthesize. In bacteria and plants, threonine is derived from aspartate.

## Modules complete in this genome
  Glycine cleavage system (M00621)
  Betaine degradation, bacteria, betaine => pyruvate (M00975)
